A KEGG organism pathway
Organism: Bifidobacterium animalis subsp. lactis B420 (Prokaryotes > Bacteria > Actinomycetota > Bifidobacterium)
Projected from a reference pathway through KEGG orthologs, so not all of it need apply to this organism.

## Genes
* W7Y_1348: DNA-directed RNA polymerase beta subunit [K03043; EC 2.7.7.6]
* W7Y_1347: DNA-directed RNA polymerase beta' subunit [K03046; EC 2.7.7.6]
* W7Y_0410: DNA-directed RNA polymerase alpha subunit [K03040; EC 2.7.7.6]
* W7Y_0634: DNA-directed RNA polymerase omega subunit [K03060; EC 2.7.7.6]

This pathway is RNA polymerase - Bifidobacterium animalis subsp. lactis B420.
KEGG pathway blw03020
Class: Genetic Information Processing > Transcription
